Transport, ABC system in an organism or community that the file does not name
Subsystem of SRR9275364.asm1 (Gibbons-Lab/2021_microbiome_course_data), a genome-scale metabolic model of an organism or community that the file does not name. It holds 6 reactions and 12 genes.
The model file names no subsystems; reactions are grouped by the subsystem or pathway that their identifiers have in BiGG, VMH, KEGG or MetaCyc, so a group may be only a fragment of its pathway.

- 4-Aminobutanoate [periplasm] + ATP [cytosol] + H2O [cytosol] → 4-Aminobutanoate [cytosol] + ADP [cytosol] + H+ [cytosol] + Phosphate [cytosol]. GABA transport via ABC system  periplasm, encoded by k141_0_100 and k141_35_67.
- L-alanine-L-glutamate [periplasm] + ATP [cytosol] + H2O [cytosol] → L-alanine-L-glutamate [cytosol] + ADP [cytosol] + H+ [cytosol] + Phosphate [cytosol]. L Alaninylglutamate  LalaLglu  transport via ABC system  periplasm, encoded by (k141_21_19 and k141_21_53 and k141_47_139) or (k141_21_19 and k141_21_53 and k141_47_139 and k141_47_143).
- ATP [cytosol] + L-Carnosine [periplasm] + H2O [cytosol] → ADP [cytosol] + L-Carnosine [cytosol] + H+ [cytosol] + Phosphate [cytosol]. Carnosine transport via ABC system  periplasm, encoded by (k141_21_19 and k141_21_53 and k141_47_139) or (k141_21_19 and k141_21_53 and k141_47_139 and k141_47_143).
- ATP [cytosol] + H2O [cytosol] + Phenylacetaldehyde [periplasm] → ADP [cytosol] + H+ [cytosol] + Phenylacetaldehyde [cytosol] + Phosphate [cytosol]. Phenylacetaldehyde transport via ABC system  periplasm, encoded by k141_65_15.
- ATP [cytosol] + H2O [cytosol] + Phenethylamine [periplasm] → ADP [cytosol] + H+ [cytosol] + Phenethylamine [cytosol] + Phosphate [cytosol]. Phenyl ethylamine transport via ABC system  periplasm, encoded by k141_65_15.
- ATP [cytosol] + H2O [cytosol] + Urea [periplasm] → ADP [cytosol] + H+ [cytosol] + Phosphate [cytosol] + Urea [cytosol]. Urea transport via ABC system (periplasm), encoded by (k141_0_78 and k141_57_190 and k141_57_192 and k141_57_193) or (k141_57_189 and k141_57_190 and k141_57_192 and k141_57_193).